Glyoxylate and dicarboxylate metabolism - Listeria monocytogenes 08-5923 (serotype 1/2a)
KEGG pathway lmy00630
Organism: Listeria monocytogenes 08-5923 (serotype 1/2a) (Prokaryotes > Bacteria > Bacilli > Listeria)
The steps and any description are KEGG's general ones. This genome's genes are matched to them by orthology.
Class: Metabolism > Carbohydrate metabolism

Reactions
Acetyl-CoA => Acetoacetyl-CoA. 2 Acetyl-CoA <=> CoA + Acetoacetyl-CoA (R00238, EC 2.3.1.9). Catalysed by acetyl-CoA C-acetyltransferase: LM5923_1507.
Hydrogen peroxide => Oxygen. 2 Hydrogen peroxide <=> Oxygen + 2 H2O (R00009, EC 1.11.1.6). Catalysed by catalase: kat (LM5923_0074).
Glycine => L-Serine. 5,10-Methylenetetrahydrofolate + Glycine + H2O <=> Tetrahydrofolate + L-Serine (R00945, EC 2.1.2.1). Catalysed by glycine hydroxymethyltransferase: glyA (LM5923_2683).
Glycine => Ammonia. Glycine + Tetrahydrofolate + NAD+ <=> 5,10-Methylenetetrahydrofolate + Ammonia + CO2 + NADH + H+ (R01221, EC 1.4.1.27). Catalysed by glycine cleavage system P protein (glycine dehydrogenase) subunit 1: LM5923_1441; glycine cleavage system P protein (glycine dehydrogenase) subunit 2: LM5923_1442; dihydrolipoyl dehydrogenase: pdhD (LM5923_1092), LM5923_1463; glycine cleavage system T protein (aminomethyltransferase): LM5923_1440; glycine cleavage system H protein: LM5923_2569.
Acetyl-CoA + Oxaloacetate <=> Citrate. Citrate + CoA <=> Acetyl-CoA + H2O + Oxaloacetate (R00351, EC 2.3.3.1, 2.3.3.5). Catalysed by citrate synthase: citZ (LM5923_1665).
Citrate <=> cis-Aconitate. Citrate <=> cis-Aconitate + H2O (R01325, EC 4.2.1.3). Catalysed by aconitate hydratase: citB (LM5923_1740).
cis-Aconitate <=> Isocitrate. Isocitrate <=> cis-Aconitate + H2O (R01900, EC 4.2.1.3). Catalysed by aconitate hydratase: citB.
Formate <=> CO2. Formate + NAD+ <=> H+ + CO2 + NADH (R00519, EC 1.17.1.9). Catalysed by formate dehydrogenase major subunit: LM5923_2732.
L-Glutamate => L-Glutamine. ATP + L-Glutamate + Ammonia <=> ADP + Orthophosphate + L-Glutamine (R00253, EC 6.3.1.2). Catalysed by glutamine synthetase: glnA (LM5923_1390).
D-Glycerate => 2-Phospho-D-glycerate. D-Glycerate + ATP <=> 2-Phospho-D-glycerate + ADP (R08572, EC 2.7.1.165). Catalysed by glycerate 2-kinase: LM5923_0123, LM5923_0025.
Acetate => Acetyl-CoA. ATP + Acetate + CoA <=> AMP + Diphosphate + Acetyl-CoA (R00235, EC 6.2.1.1). Catalysed by acetyl-CoA synthetase: LM5923_0140.
4-Hydroxy-2-oxoglutarate <=> Pyruvate + Glyoxylate (R00470, EC 4.1.3.42). Catalysed by 2-dehydro-3-deoxyphosphogluconate aldolase / (4S)-4-hydroxy-2-oxoglutarate aldolase: LM5923_2121.

Compounds on the reference map, across all species
Oxygen; CO2; Ammonia; Pyruvate; Acetyl-CoA; L-Glutamate; 2-Oxoglutarate; Hydrogen peroxide; Acetate; Oxaloacetate; Glycine; Succinate; Glyoxylate; Formate; L-Glutamine; L-Serine; Succinyl-CoA; Propanoyl-CoA; Glycerone phosphate; Butanoyl-CoA; (S)-Malate; Citrate; Glycolate; Hydroxypyruvate; 3-Phospho-D-glycerate; Oxalate; D-Glycerate; Glycolaldehyde; Isocitrate; Oxalyl-CoA; Acetoacetyl-CoA; cis-Aconitate; meso-Tartaric acid; 2-Phospho-D-glycerate; (S)-Methylmalonyl-CoA; Formyl-CoA; Crotonoyl-CoA; Pentanoyl-CoA; (R,R)-Tartaric acid; Dihydroxyfumarate; 2-Phosphoglycolate; 4-Hydroxy-2-oxoglutarate; 2-Hydroxy-3-oxopropanoate; D-Ribulose 1,5-bisphosphate; (R)-Methylmalonyl-CoA; Ethylene glycol; Mesaconate; 3-Ethylmalate; 3-Oxalomalate; 3-Propylmalate; Formyl phosphate; 2-Hydroxy-3-oxoadipate; 2-Hydroxy-3-oxosuccinate; trans-2,3-Epoxysuccinate; (R)-3-Hydroxybutanoyl-CoA; L-threo-3-Methylaspartate; L-Malyl-CoA; L-erythro-3-Methylmalyl-CoA; 2-Methylfumaryl-CoA; N-Formylderivatives; (2S)-Ethylmalonyl-CoA; (2S)-Methylsuccinyl-CoA; (2R)-Ethylmalonyl-CoA; D-Ribulose 1-phosphate

Modules complete in this genome
Glycine cleavage system (M00621)

Related pathways
Glycolysis / Gluconeogenesis; Citrate cycle (TCA cycle); Pentose phosphate pathway; Fatty acid degradation; Purine metabolism; Alanine, aspartate and glutamate metabolism; Glycine, serine and threonine metabolism; Pyruvate metabolism; Carbon fixation by Calvin cycle; Vitamin B6 metabolism; Nitrogen metabolism
